Pathway: Biosynthesis of amino acids - Plasmodium vinckei vinckei
KEGG pathway pvv01230
Organism: Plasmodium vinckei vinckei (Eukaryotes > Protists > Alveolates > Apicomplexans)
The steps and any description are KEGG's general ones. This genome's genes are matched to them by orthology.
Class: Pathway map

## Glycolysis, core module involving three-carbon compounds (module M00002, complete in this genome)
Step 1: Glycerone phosphate <=> D-Glyceraldehyde 3-phosphate. D-Glyceraldehyde 3-phosphate <=> Glycerone phosphate (R01015, EC 5.3.1.1). Catalysed by triosephosphate isomerase (TIM): PVVCY_1000820, PVVCY_1300560.
Step 2: D-Glyceraldehyde 3-phosphate <=> 3-Phospho-D-glyceroyl phosphate. D-Glyceraldehyde 3-phosphate + Orthophosphate + NAD+ <=> 3-Phospho-D-glyceroyl phosphate + NADH + H+ (R01061, EC 1.2.1.12). Catalysed by glyceraldehyde 3-phosphate dehydrogenase (phosphorylating): PVVCY_1302790.
Step 3: 3-Phospho-D-glyceroyl phosphate <=> 3-Phospho-D-glycerate. ATP + 3-Phospho-D-glycerate <=> ADP + 3-Phospho-D-glyceroyl phosphate (R01512, EC 2.7.2.3). Catalysed by phosphoglycerate kinase: PVVCY_0802090.
Step 4: 3-Phospho-D-glycerate <=> 2-Phospho-D-glycerate. 2-Phospho-D-glycerate <=> 3-Phospho-D-glycerate (R01518, EC 5.4.2.11). Catalysed by 2,3-bisphosphoglycerate-dependent phosphoglycerate mutase: PVVCY_0901820.
Step 5: 2-Phospho-D-glycerate <=> Phosphoenolpyruvate. 2-Phospho-D-glycerate <=> Phosphoenolpyruvate + H2O (R00658, EC 4.2.1.11). Catalysed by enolase 1/2/3: PVVCY_1201510.
Step 6: Phosphoenolpyruvate => Pyruvate. ATP + Pyruvate <=> ADP + Phosphoenolpyruvate (R00200, EC 2.7.1.40). Catalysed by pyruvate kinase: PVVCY_0502040, PVVCY_1102680.

## Citrate cycle, first carbon oxidation, oxaloacetate => 2-oxoglutarate (module M00010, complete in this genome)
Step 1: Oxaloacetate + Acetyl-CoA => Citrate. Citrate + CoA <=> Acetyl-CoA + H2O + Oxaloacetate (R00351, EC 2.3.3.1). Catalysed by citrate synthase: PVVCY_0500720.
Step 2: Citrate => Isocitrate. Citrate <=> cis-Aconitate + H2O (R01325, EC 4.2.1.3). Catalysed by aconitate hydratase: PVVCY_1305830. Then: Isocitrate <=> cis-Aconitate + H2O (R01900, EC 4.2.1.3). Catalysed by aconitate hydratase: PVVCY_1305830. Alternatively: Citrate <=> Isocitrate (R01324, EC 4.2.1.3). Catalysed by aconitate hydratase: PVVCY_1305830.
Step 3: Isocitrate => 2-Oxoglutarate. Isocitrate + NADP+ <=> Oxalosuccinate + NADPH + H+ (R01899, EC 1.1.1.42). Catalysed by isocitrate dehydrogenase: PVVCY_1306170. Then: Oxalosuccinate <=> 2-Oxoglutarate + CO2 (R00268, EC 1.1.1.42). Catalysed by isocitrate dehydrogenase: PVVCY_1306170. Alternatively: Isocitrate + NADP+ <=> 2-Oxoglutarate + CO2 + NADPH + H+ (R00267, EC 1.1.1.42). Catalysed by isocitrate dehydrogenase: PVVCY_1306170.

## Pentose phosphate pathway, non-oxidative phase, fructose-6P => ribose-5P (module M00007, partly present)
Step 1: D-Fructose 6-phosphate + D-Glyceraldehyde 3-phosphate <=> D-Erythrose 4-phosphate + D-Xylulose 5-phosphate (R01067, EC 2.2.1.1). Catalysed by transketolase: PVVCY_0101050.
Step 2: D-Erythrose 4-phosphate + D-Fructose 6-phosphate <=> Sedoheptulose 7-phosphate + D-Glyceraldehyde 3-phosphate. Reaction R08575. No gene is listed for this step.
Step 3: Sedoheptulose 7-phosphate + D-Glyceraldehyde 3-phosphate <=> D-Ribose 5-phosphate + D-Xylulose 5-phosphate (R01641, EC 2.2.1.1). Catalysed by transketolase: PVVCY_0101050.
Step 4: D-Xylulose 5-phosphate <=> D-Ribulose 5-phosphate. D-Ribulose 5-phosphate <=> D-Xylulose 5-phosphate (R01529, EC 5.1.3.1). Catalysed by ribulose-phosphate 3-epimerase: PVVCY_1403720.
Step 5: D-Ribulose 5-phosphate <=> D-Ribose 5-phosphate. D-Ribose 5-phosphate <=> D-Ribulose 5-phosphate (R01056, EC 5.3.1.6). Catalysed by ribose 5-phosphate isomerase A: PVVCY_1101510.

## Further reactions
* 5-O-(1-Carboxyvinyl)-3-phosphoshikimate => Chorismate. 5-O-(1-Carboxyvinyl)-3-phosphoshikimate <=> Chorismate + Orthophosphate (R01714, EC 4.2.3.5). Catalysed by chorismate synthase: PVVCY_1102300.
* L-Methionine => S-Adenosyl-L-methionine. Orthophosphate + Diphosphate + S-Adenosyl-L-methionine <=> ATP + L-Methionine + H2O (R00177, EC 2.5.1.6). Catalysed by S-adenosylmethionine synthetase: PVVCY_0802060.
* L-Arginine => L-Ornithine + Urea. L-Arginine + H2O <=> L-Ornithine + Urea (R00551, EC 3.5.3.1). Catalysed by arginase: PVVCY_0401590.
* D-Fructose 1,6-bisphosphate <=> D-Glyceraldehyde 3-phosphate. D-Fructose 1,6-bisphosphate <=> Glycerone phosphate + D-Glyceraldehyde 3-phosphate (R01068, EC 4.1.2.13). Catalysed by fructose-bisphosphate aldolase, class I: PVVCY_1301030.
* (S)-1-Pyrroline-5-carboxylate => L-Proline. L-Proline + NADP+ <=> (S)-1-Pyrroline-5-carboxylate + NADPH + H+ (R01251, EC 1.5.1.2). Catalysed by pyrroline-5-carboxylate reductase: PVVCY_1103540.
* Phenylpyruvate => L-Phenylalanine. L-Phenylalanine + 2-Oxoglutarate <=> Phenylpyruvate + L-Glutamate (R00694, EC 2.6.1.1). Catalysed by aspartate aminotransferase, mitochondrial: PVVCY_0300320.
* 3-(4-Hydroxyphenyl)pyruvate => L-Tyrosine. L-Tyrosine + 2-Oxoglutarate <=> 3-(4-Hydroxyphenyl)pyruvate + L-Glutamate (R00734, EC 2.6.1.1). Catalysed by aspartate aminotransferase, mitochondrial: PVVCY_0300320.
* D-Ribose 5-phosphate => 5-Phospho-alpha-D-ribose 1-diphosphate. ATP + D-Ribose 5-phosphate <=> AMP + 5-Phospho-alpha-D-ribose 1-diphosphate (R01049, EC 2.7.6.1). Catalysed by ribose-phosphate pyrophosphokinase: PVVCY_1304290, PVVCY_1304560.
* L-Aspartate <=> Oxaloacetate. L-Aspartate + 2-Oxoglutarate <=> Oxaloacetate + L-Glutamate (R00355, EC 2.6.1.1). Catalysed by aspartate aminotransferase, mitochondrial: PVVCY_0300320.
* L-Aspartate => L-Asparagine. ATP + L-Aspartate + L-Glutamine + H2O <=> AMP + Diphosphate + L-Asparagine + L-Glutamate (R00578, EC 6.3.5.4). Catalysed by asparagine synthase (glutamine-hydrolysing): PVVCY_0400840.
* L-Glutamate => L-Glutamine. ATP + L-Glutamate + Ammonia <=> ADP + Orthophosphate + L-Glutamine (R00253, EC 6.3.1.2). Catalysed by glutamine synthetase: PVVCY_0802100.
* Glycine <=> L-Serine. 5,10-Methylenetetrahydrofolate + Glycine + H2O <=> Tetrahydrofolate + L-Serine (R00945, EC 2.1.2.1). Catalysed by glycine hydroxymethyltransferase: PVVCY_1405230.
* (S)-1-Pyrroline-5-carboxylate => L-Proline. L-Proline + NAD+ <=> (S)-1-Pyrroline-5-carboxylate + NADH + H+ (R01248, EC 1.5.1.2). Catalysed by pyrroline-5-carboxylate reductase: PVVCY_1103540.

## Other genes on the map
* PVVCY_0801000: NAD(P)H-dependent glutamate synthase, putative [K00264; EC 1.4.1.14]

## Modules complete in this genome
* Citrate cycle, first carbon oxidation, oxaloacetate => 2-oxoglutarate (M00010)
* Glycolysis, core module involving three-carbon compounds (M00002)
* PRPP biosynthesis, ribose-5P => PRPP (M00005)
